Amino Acid Metabolism in Lactococcus cremoris subsp. cremoris MG1363
Subsystem of GEM_lactis_MG1363 (pcLactis), a genome-scale metabolic model of Lactococcus cremoris subsp. cremoris MG1363. It holds 12 reactions and 4 genes.

1. 3 methyl 2 oxopentanoate decarboxylase, EC 4.1.1.72
   H + S 3 Methyl 2 oxopentanoate => CO2 + 2_Methylbutanal  (cytosol)

2. 2 methylbutanal dehydrogenase acid forming
   2_Methylbutanal + H2O + NAD+ <=> 2 methyl butanoic acid + 2 H + Nicotinamide adenine dinucleotide reduced  (cytosol)

3. isobutyryl p acyl kinase
   isobutyryl_phosphate + ADP => 2 methylpropanoic acid + ATP  (cytosol)
   Genes: ackA2 [llmg_2288] or ackA1 [llmg_2289]

4. 2 hydroxy 3 methylpentanoate dehydrogenase
   H + Nicotinamide adenine dinucleotide reduced + S 3 Methyl 2 oxopentanoate <=> 2 hydroxy 3 methyl pentanoate + NAD+  (cytosol)
   Genes: panE [llmg_1131]

5. 2 oxoglutarate transport inout via proton symport
   2_Oxoglutarate [extracellular space] + H [extracellular space] <=> 2_Oxoglutarate [cytosol] + H [cytosol]

6. acetyldiaminopimelate transaminase
   N6 Acetyl LL 2 6 diaminoheptanedioate + 2_Oxoglutarate + H <=> L_Glutamate + N Acetyl L 2 amino 6 oxopimelate  (cytosol)

7. N acetylmannosamine 6 phoshpate epimerase, EC 5.1.3.9
   N Acetyl D mannosamine 6 phosphate => N Acetyl D glucosamine 6 phosphate  (cytosol)
   Genes: nanE [llmg_1317]

8. isovaleryl p acyl kinase
   ADP + isovaleryl_phosphate => ATP + 3 methylbutanoic acid  (cytosol)
   Genes: ackA2 [llmg_2288] or ackA1 [llmg_2289]

9. acetate kinase, EC 2.7.2.1, 2.7.2.15
   Acetate + ATP <=> ADP + Acetyl_phosphate  (cytosol)
   Genes: ackA2 [llmg_2288] or ackA1 [llmg_2289]

10. L 2 hydroxyisocaproate dehydrogenase
   4 Methyl 2 oxopentanoate + H + Nicotinamide adenine dinucleotide reduced <=> NAD+ + L 2 hydroxyisocaproate  (cytosol)
   Genes: panE [llmg_1131]

11. 2 hydroxy 3 methylbutanoate dehydrogenase
   3 Methyl 2 oxobutanoate + H + Nicotinamide adenine dinucleotide reduced <=> NAD+ + 2 hydroxy 3 methyl butanoate  (cytosol)
   Genes: panE [llmg_1131]

12. 2 methylbutanoyl p acyl kinase
   2 methylbutanoyl p + ADP => 2 methyl butanoic acid + ATP  (cytosol)
   Genes: ackA2 [llmg_2288] or ackA1 [llmg_2289]